Naphthalene degradation in Lactobacillus amylovorus DSM 20531
Subsystem of Lactobacillus amylovorus DSM 20531 (Tjmoutinho/Lactobacillus), a genome-scale metabolic model of Lactobacillus amylovorus DSM 20531. It holds 7 reactions and 4 genes.
The model file names no subsystems; reactions are grouped by the subsystem or pathway that their identifiers have in BiGG, VMH, KEGG or MetaCyc, so a group may be only a fragment of its pathway.

1. rxn04723 (rxn04723_c), EC 1.2.1.-
   H2O + NAD + 3-Methylsalicylaldehyde <-> NADH + 2 H+ + 3-Methylsalicylate  (cytosol)
   Genes: 1423723_._12_._peg_._2032

2. (2-naphthyl)methanol:NAD+ oxidoreductase (rxn04736_c), EC 1.1.1.1
   NAD + (2-Naphthyl)methanol <-> NADH + H+ + 2-Naphthaldehyde  (cytosol)
   Genes: 1423723_._12_._peg_._1618 or 1423723_._12_._peg_._2047 or 1423723_._12_._peg_._96

3. rxn04737 (rxn04737_c), EC 1.2.1.-
   H2O + NAD + 2-Naphthaldehyde <-> NADH + 2 H+ + 2-Naphthoic acid  (cytosol)
   Genes: 1423723_._12_._peg_._2032

4. salicylaldehyde:NAD+ oxidoreductase (rxn02107_c), EC 1.2.1.-, 1.2.1.65
   H2O + NAD + Salicylaldehyde <-> NADH + 2 H+ + SALC  (cytosol)
   Genes: 1423723_._12_._peg_._2032

5. 1-hydroxymethylnaphthalene:NAD+ oxidoreductase (rxn04726_c), EC 1.1.1.1
   NAD + 1-Naphthalenemethanol <-> NADH + H+ + 1-Naphthaldehyde  (cytosol)
   Genes: 1423723_._12_._peg_._1618 or 1423723_._12_._peg_._2047 or 1423723_._12_._peg_._96

6. rxn04727 (rxn04727_c), EC 1.2.1.-
   H2O + NAD + 1-Naphthaldehyde <-> NADH + 2 H+ + 1-Naphthoic acid  (cytosol)
   Genes: 1423723_._12_._peg_._2032

7. rxn04744 (rxn04744_c), EC 1.2.1.-
   H2O + NAD + 4-Hydroxymethylsalicylaldehyde <-> NADH + 2 H+ + 4-Hydroxymethylsalicylate  (cytosol)
   Genes: 1423723_._12_._peg_._2032

Genes: 1423723_._12_._peg_._2032, 1423723_._12_._peg_._1618, 1423723_._12_._peg_._2047, 1423723_._12_._peg_._96